Biosynthesis of cofactors - Roseinatronobacter sp. S2 (part 2 of 2)
KEGG pathway pbae01240
Organism: Roseinatronobacter sp. S2 (Prokaryotes > Bacteria > Alphaproteobacteria > Roseinatronobacter)
Projected from a reference pathway through KEGG orthologs, so not all of it need apply to this organism.

Pimeloyl-ACP biosynthesis, BioC-BioH pathway, malonyl-ACP => pimeloyl-ACP (module M00572, partly present)
4. 3-Hydroxyglutaryl-[acp] methyl ester => Enoylglutaryl-[acp] methyl ester. 3-Hydroxyglutaryl-[acp] methyl ester <=> Enoylglutaryl-[acp] methyl ester + H2O (R10117, EC 4.2.1.59). Catalysed by 3-hydroxyacyl-[acyl-carrier-protein] dehydratase: fabZ (P8S53_14790).
5. Enoylglutaryl-[acp] methyl ester => Glutaryl-[acp] methyl ester. Enoylglutaryl-[acp] methyl ester + NADPH + H+ <=> Glutaryl-[acp] methyl ester + NADP+ (R10118, EC 1.3.1.10). Catalysed by enoyl-[acyl-carrier protein] reductase I: fabI (P8S53_08645), P8S53_15015.
6. Glutaryl-[acp] methyl ester => 3-Ketopimeloyl-[acp] methyl ester. Glutaryl-[acp] methyl ester + Malonyl-[acyl-carrier protein] <=> 3-Ketopimeloyl-[acp] methyl ester + CO2 + Acyl-carrier protein (R10119, EC 2.3.1.179, 2.3.1.41). Catalysed by 3-oxoacyl-[acyl-carrier-protein] synthase I: fabB; 3-oxoacyl-[acyl-carrier-protein] synthase II: fabF.
7. 3-Ketopimeloyl-[acp] methyl ester => 3-Hydroxypimeloyl-[acp] methyl ester. 3-Ketopimeloyl-[acp] methyl ester + NADPH + H+ <=> 3-Hydroxypimeloyl-[acp] methyl ester + NADP+ (R10120, EC 1.1.1.100). Catalysed by 3-oxoacyl-[acyl-carrier protein] reductase: P8S53_02710, fabG, P8S53_08850.
8. 3-Hydroxypimeloyl-[acp] methyl ester => Enoylpimeloyl-[acp] methyl ester. 3-Hydroxypimeloyl-[acp] methyl ester <=> Enoylpimeloyl-[acp] methyl ester + H2O (R10121, EC 4.2.1.59). Catalysed by 3-hydroxyacyl-[acyl-carrier-protein] dehydratase: fabZ.
9. Enoylpimeloyl-[acp] methyl ester => Pimeloyl-[acyl-carrier protein] methyl ester. Enoylpimeloyl-[acp] methyl ester + NADPH + H+ <=> Pimeloyl-[acyl-carrier protein] methyl ester + NADP+ (R10122, EC 1.3.1.10). Catalysed by enoyl-[acyl-carrier protein] reductase I: fabI, P8S53_15015.
10. Pimeloyl-[acyl-carrier protein] methyl ester => Pimeloyl-[acyl-carrier protein]. Reaction R09725. No gene is listed for this step.

De novo pyrimidine biosynthesis, glutamine (+ PRPP) => UMP (module M00051, partly present)
1. L-Glutamine => Carbamoyl phosphate. 2 ATP + L-Glutamine + HCO3- + H2O <=> 2 ADP + Orthophosphate + L-Glutamate + Carbamoyl phosphate (R00575, EC 6.3.5.5). Catalysed by carbamoyl-phosphate synthase large subunit: carB (P8S53_04555); carbamoyl-phosphate synthase small subunit: carA (P8S53_09985).
2. Carbamoyl phosphate => N-Carbamoyl-L-aspartate. Carbamoyl phosphate + L-Aspartate <=> Orthophosphate + N-Carbamoyl-L-aspartate (R01397, EC 2.1.3.2). Catalysed by aspartate carbamoyltransferase catalytic subunit: P8S53_00845.
3. N-Carbamoyl-L-aspartate => (S)-Dihydroorotate. (S)-Dihydroorotate + H2O <=> N-Carbamoyl-L-aspartate (R01993, EC 3.5.2.3). Catalysed by dihydroorotase: pyrC (P8S53_00855), pyrC (P8S53_08480).
4. (S)-Dihydroorotate => Orotate. (S)-Dihydroorotate + Quinone <=> Orotate + Hydroquinone (R01868, EC 1.3.5.2). Catalysed by dihydroorotate dehydrogenase: P8S53_07415. Alternatively: (S)-Dihydroorotate + NAD+ <=> Orotate + H+ + NADH (R01869, EC 1.3.1.14). Catalysed by dihydroorotate dehydrogenase electron transfer subunit: P8S53_16300; dihydroorotate dehydrogenase (NAD+) catalytic subunit: P8S53_16305.
5. Orotate + 5-Phospho-alpha-D-ribose 1-diphosphate => Orotidine 5'-phosphate. Orotidine 5'-phosphate + Diphosphate <=> Orotate + 5-Phospho-alpha-D-ribose 1-diphosphate (R01870, EC 2.4.2.10). Catalysed by orotate phosphoribosyltransferase: P8S53_08475, P8S53_16315.
6. Orotidine 5'-phosphate => UMP. Orotidine 5'-phosphate <=> UMP + CO2 (R00965, EC 4.1.1.23). Catalysed by orotidine-5'-phosphate decarboxylase: pyrF (P8S53_09630).

Tetrahydrofolate biosynthesis, mediated by ribA and trpF, GTP => THF (module M00840, partly present)
1. GTP => 2,5-Diamino-6-(5-phospho-D-ribosylamino)pyrimidin-4(3H)-one. Reaction R00425 (ribA, ribB), as in step 1 of module M00125.
2. 2,5-Diamino-6-(5-phospho-D-ribosylamino)pyrimidin-4(3H)-one => Dihydroneopterin phosphate. Reaction R11072. No gene is listed for this step.
3. Dihydroneopterin phosphate => 7,8-Dihydroneopterin. Reaction R04621. No gene is listed for this step.
4. 7,8-Dihydroneopterin => 6-(Hydroxymethyl)-7,8-dihydropterin. 7,8-Dihydroneopterin <=> Glycolaldehyde + 6-(Hydroxymethyl)-7,8-dihydropterin (R03504, EC 4.1.2.25). Catalysed by 7,8-dihydroneopterin aldolase/epimerase/oxygenase: P8S53_12020.
5. 6-(Hydroxymethyl)-7,8-dihydropterin => 6-Hydroxymethyl-7,8-dihydropterin diphosphate. ATP + 6-(Hydroxymethyl)-7,8-dihydropterin <=> AMP + 6-Hydroxymethyl-7,8-dihydropterin diphosphate (R03503, EC 2.7.6.3). Catalysed by 2-amino-4-hydroxy-6-hydroxymethyldihydropteridine diphosphokinase: folK (P8S53_07555).
6. From the product of step 4: 6-(Hydroxymethyl)-7,8-dihydropterin => Dihydropteroate. 6-(Hydroxymethyl)-7,8-dihydropterin + 4-Aminobenzoate <=> Dihydropteroate + H2O (R03066, EC 2.5.1.15). Catalysed by dihydropteroate synthase: folP (P8S53_12015).
7. From the product of step 5: 6-Hydroxymethyl-7,8-dihydropterin diphosphate => Dihydropteroate. 6-Hydroxymethyl-7,8-dihydropterin diphosphate + 4-Aminobenzoate <=> Diphosphate + Dihydropteroate (R03067, EC 2.5.1.15). Catalysed by dihydropteroate synthase: folP.
8. Dihydropteroate => Dihydrofolate. ATP + Dihydropteroate + L-Glutamate <=> ADP + Orthophosphate + Dihydrofolate (R02237, EC 6.3.2.12, 6.3.2.17). Catalysed by dihydrofolate synthase / folylpolyglutamate synthase: P8S53_13105.
9. Dihydrofolate <=> Tetrahydrofolate. Tetrahydrofolate + NAD+ <=> Dihydrofolate + NADH + H+ (R00936, EC 1.5.1.3). Catalysed by dihydrofolate reductase: P8S53_12975. Alternatively: Tetrahydrofolate + NADP+ <=> Dihydrofolate + NADPH + H+ (R00939, EC 1.5.1.3). Catalysed by dihydrofolate reductase: P8S53_12975.

Ubiquinone biosynthesis, O2-independent, prokaryotes, chorismate (+ polyprenyl-PP) => ubiquinol (module M00989, partly present)
1. Chorismate <=> 4-Hydroxybenzoate. Reaction R01302. No gene is listed for this step.
2. 4-Hydroxybenzoate + all-trans-Polyprenyl diphosphate => 4-Hydroxy-3-polyprenylbenzoate. all-trans-Polyprenyl diphosphate + 4-Hydroxybenzoate <=> 4-Hydroxy-3-polyprenylbenzoate + Diphosphate (R05000, EC 2.5.1.39). Catalysed by 4-hydroxybenzoate polyprenyltransferase: ubiA (P8S53_03550).
3. 4-Hydroxy-3-polyprenylbenzoate => 2-Polyprenylphenol. 2-Polyprenylphenol + CO2 <=> 4-Hydroxy-3-polyprenylbenzoate (R04985, EC 4.1.1.98). Catalysed by 4-hydroxy-3-polyprenylbenzoate decarboxylase: P8S53_20705; flavin prenyltransferase: P8S53_20710.
4. 2-Polyprenylphenol => 2-Polyprenyl-6-hydroxyphenol. 2-Polyprenylphenol + Prephenate + Acceptor <=> 2-Polyprenyl-6-hydroxyphenol + Phenylpyruvate + CO2 + Reduced acceptor (R13439, EC 1.97.1.15). Catalysed by 2-(all-trans-polyprenyl)phenol 6-hydroxylase (prephenate) UbiU: P8S53_20695; 2-(all-trans-polyprenyl)phenol 6-hydroxylase (prephenate) UbiV: P8S53_20690.
5. 2-Polyprenyl-6-hydroxyphenol => 2-Polyprenyl-6-methoxyphenol. 2-Polyprenyl-6-hydroxyphenol + S-Adenosyl-L-methionine <=> 2-Polyprenyl-6-methoxyphenol + S-Adenosyl-L-homocysteine (R08769, EC 2.1.1.222). Catalysed by 2-polyprenyl-6-hydroxyphenyl methylase / 3-demethylubiquinone-9 3-methyltransferase: ubiG (P8S53_06055).
6. 2-Polyprenyl-6-methoxyphenol => 2-Methoxy-6-all-trans-polyprenyl-1,4-benzoquinol. 2-Polyprenyl-6-methoxyphenol + Prephenate + Acceptor <=> 2-Methoxy-6-all-trans-polyprenyl-1,4-benzoquinol + Phenylpyruvate + CO2 + Reduced acceptor (R13440, EC 1.97.1.15). Catalysed by 2-(all-trans-polyprenyl)phenol 6-hydroxylase (prephenate) UbiU: P8S53_20695; 2-(all-trans-polyprenyl)phenol 6-hydroxylase (prephenate) UbiV: P8S53_20690.
7. 2-Methoxy-6-all-trans-polyprenyl-1,4-benzoquinol => 5-Methoxy-2-methyl-3-(all-trans-polyprenyl)benzene-1,4-diol. S-Adenosyl-L-methionine + 2-Methoxy-6-all-trans-polyprenyl-1,4-benzoquinol <=> S-Adenosyl-L-homocysteine + 5-Methoxy-2-methyl-3-(all-trans-polyprenyl)benzene-1,4-diol (R09737, EC 2.1.1.201). Catalysed by demethylmenaquinone methyltransferase / 2-methoxy-6-polyprenyl-1,4-benzoquinol methylase: ubiE (P8S53_03245).
8. 5-Methoxy-2-methyl-3-(all-trans-polyprenyl)benzene-1,4-diol => 3-Demethylubiquinol. 5-Methoxy-2-methyl-3-(all-trans-polyprenyl)benzene-1,4-diol + Prephenate + Acceptor <=> 3-Demethylubiquinol + Phenylpyruvate + CO2 + Reduced acceptor (R13441, EC 1.97.1.15). Catalysed by 2-(all-trans-polyprenyl)phenol 6-hydroxylase (prephenate) UbiU: P8S53_20695; 2-(all-trans-polyprenyl)phenol 6-hydroxylase (prephenate) UbiV: P8S53_20690.
9. 3-Demethylubiquinol => Ubiquinol. S-Adenosyl-L-methionine + 3-Demethylubiquinol <=> S-Adenosyl-L-homocysteine + Ubiquinol (R12657, EC 2.1.1.64). Catalysed by 2-polyprenyl-6-hydroxyphenyl methylase / 3-demethylubiquinone-9 3-methyltransferase: ubiG.

Pyridoxal phosphate biosynthesis, erythrose-4P => pyridoxal-P (module M00124, partly present)
1. D-Erythrose 4-phosphate <=> 4-Phospho-D-erythronate. Reaction R01825. No gene is listed for this step.
2. 4-Phospho-D-erythronate <=> 2-Oxo-3-hydroxy-4-phosphobutanoate. Reaction R04210. No gene is listed for this step.
3. 2-Oxo-3-hydroxy-4-phosphobutanoate <=> O-Phospho-4-hydroxy-L-threonine. O-Phospho-4-hydroxy-L-threonine + 2-Oxoglutarate <=> 2-Oxo-3-hydroxy-4-phosphobutanoate + L-Glutamate (R05085, EC 2.6.1.52). Catalysed by phosphoserine aminotransferase: P8S53_02140.
4. O-Phospho-4-hydroxy-L-threonine => 2-Amino-3-oxo-4-phosphonooxybutyrate. O-Phospho-4-hydroxy-L-threonine + NAD+ <=> 2-Amino-3-oxo-4-phosphonooxybutyrate + NADH + H+ (R05681, EC 1.1.1.262). Catalysed by 4-hydroxythreonine-4-phosphate dehydrogenase: pdxA (P8S53_08500).
5. 2-Amino-3-oxo-4-phosphonooxybutyrate => 3-Amino-2-oxopropyl phosphate. 2-Amino-3-oxo-4-phosphonooxybutyrate <=> 3-Amino-2-oxopropyl phosphate + CO2 (R07406, EC 1.1.1.262). Catalysed by 4-hydroxythreonine-4-phosphate dehydrogenase: pdxA.
6. 3-Amino-2-oxopropyl phosphate => Pyridoxine phosphate. 3-Amino-2-oxopropyl phosphate + 1-Deoxy-D-xylulose 5-phosphate <=> Pyridoxine phosphate + Orthophosphate + 2 H2O (R05838, EC 2.6.99.2). Catalysed by pyridoxine 5-phosphate synthase: P8S53_07575.
7. Pyridoxine phosphate => Pyridoxal phosphate. Pyridoxine phosphate + Oxygen <=> Hydrogen peroxide + Pyridoxal phosphate (R00278, EC 1.4.3.5). Catalysed by pyridoxamine 5'-phosphate oxidase: pdxH (P8S53_08650).

Thiamine biosynthesis, prokaryotes, AIR (+ DXP/glycine) => TMP/TPP (module M00895, partly present)
1. Sulfur-carrier protein => Adenylyl-[sulfur-carrier protein]. Reaction R07459. No gene is listed for this step.
2. Adenylyl-[sulfur-carrier protein] => Thiocarboxy-[sulfur-carrier protein]. Reaction R07461. No gene is listed for this step.
3. New starting compound: Glycine => Iminoglycine. Glycine + Oxygen <=> Iminoglycine + Hydrogen peroxide (R07463, EC 1.4.3.19). Catalysed by glycine oxidase: P8S53_04495, P8S53_15055.
4. 1-Deoxy-D-xylulose 5-phosphate + Iminoglycine + Thiocarboxy-[sulfur-carrier protein] => 2-[(2R,5Z)-2-Carboxy-4-methylthiazol-5(2H)-ylidene]ethyl phosphate. 1-Deoxy-D-xylulose 5-phosphate + Iminoglycine + Thiocarboxy-[sulfur-carrier protein] <=> 2-[(2R,5Z)-2-Carboxy-4-methylthiazol-5(2H)-ylidene]ethyl phosphate + Sulfur-carrier protein + 2 H2O (R10247, EC 2.8.1.10). Catalysed by thiazole synthase: P8S53_04505.
5. 2-[(2R,5Z)-2-Carboxy-4-methylthiazol-5(2H)-ylidene]ethyl phosphate => 2-(2-Carboxy-4-methylthiazol-5-yl)ethyl phosphate. Reaction R09977. No gene is listed for this step.
6. New starting compound: Aminoimidazole ribotide => 4-Amino-2-methyl-5-(phosphooxymethyl)pyrimidine. Aminoimidazole ribotide + S-Adenosyl-L-methionine <=> 4-Amino-2-methyl-5-(phosphooxymethyl)pyrimidine + 5'-Deoxyadenosine + L-Methionine + Formate + CO (R03472, EC 4.1.99.17). Catalysed by phosphomethylpyrimidine synthase: thiC (P8S53_19780).
7. 4-Amino-2-methyl-5-(phosphooxymethyl)pyrimidine => 4-Amino-5-hydroxymethyl-2-methylpyrimidine diphosphate. ATP + 4-Amino-2-methyl-5-(phosphooxymethyl)pyrimidine <=> ADP + 4-Amino-5-hydroxymethyl-2-methylpyrimidine diphosphate (R04509, EC 2.7.4.7). Catalysed by hydroxymethylpyrimidine/phosphomethylpyrimidine kinase: thiD (P8S53_04490).
8. 4-Amino-5-hydroxymethyl-2-methylpyrimidine diphosphate + 2-(2-Carboxy-4-methylthiazol-5-yl)ethyl phosphate => Thiamin monophosphate. 4-Amino-5-hydroxymethyl-2-methylpyrimidine diphosphate + 2-(2-Carboxy-4-methylthiazol-5-yl)ethyl phosphate <=> Thiamin monophosphate + Diphosphate + CO2 (R10712, EC 2.5.1.3). Catalysed by thiamine-phosphate pyrophosphorylase: P8S53_02100, P8S53_04510.
9. Thiamin monophosphate => Thiamin diphosphate. Reaction R00617. No gene is listed for this step.

Ascorbate biosynthesis, animals, glucose-1P => ascorbate (module M00129, partly present)
1. D-Glucose 1-phosphate => UDP-glucose. UTP + D-Glucose 1-phosphate <=> Diphosphate + UDP-glucose (R00289, EC 2.7.7.9). Catalysed by UTP--glucose-1-phosphate uridylyltransferase: P8S53_07735, galU (P8S53_09645), P8S53_18025.
2. UDP-glucose => UDP-glucuronate. UDP-glucose + H2O + 2 NAD+ <=> UDP-glucuronate + 2 NADH + 2 H+ (R00286, EC 1.1.1.22). Catalysed by UDPglucose 6-dehydrogenase: P8S53_05690.
3. UDP-glucuronate => beta-D-Glucuronoside. Reaction R01383. No gene is listed for this step.
4. beta-D-Glucuronoside => D-Glucuronate. H2O + beta-D-Glucuronoside <=> D-Glucuronate + Alcohol (R01478, EC 3.2.1.31). Catalysed by beta-glucuronidase: P8S53_17670.
5. D-Glucuronate => L-Gulonate. Reaction R01481. No gene is listed for this step.
6. L-Gulonate => L-Gulono-1,4-lactone. L-Gulono-1,4-lactone + H2O <=> L-Gulonate (R02933, EC 3.1.1.17). Catalysed by gluconolactonase: P8S53_19310.
7. L-Gulono-1,4-lactone => Ascorbate. Reaction R03184 then R00647 or R10053. No gene is listed for this step.

Pantothenate biosynthesis, valine/L-aspartate => pantothenate (module M00119, partly present)
1. L-Valine <=> 3-Methyl-2-oxobutanoic acid. L-Valine + 2-Oxoglutarate <=> 3-Methyl-2-oxobutanoic acid + L-Glutamate (R01214, EC 2.6.1.42). Catalysed by branched-chain amino acid aminotransferase: P8S53_12870, P8S53_13195.
2. 3-Methyl-2-oxobutanoic acid => 2-Dehydropantoate. 5,10-Methylenetetrahydrofolate + 3-Methyl-2-oxobutanoic acid + H2O <=> Tetrahydrofolate + 2-Dehydropantoate (R01226, EC 2.1.2.11). Catalysed by 3-methyl-2-oxobutanoate hydroxymethyltransferase: panB (P8S53_13220).
3. 2-Dehydropantoate => (R)-Pantoate. Reaction R02472. No gene is listed for this step.
4. New starting compound: L-Aspartate => beta-Alanine. Reaction R00489. No gene is listed for this step.
5. (R)-Pantoate + beta-Alanine => Pantothenate. ATP + (R)-Pantoate + beta-Alanine <=> AMP + Diphosphate + Pantothenate (R02473, EC 6.3.2.1). Catalysed by pantoate--beta-alanine ligase: panC (P8S53_13215).

Further reactions
* Demethylmenaquinol => Menaquinol. Demethylmenaquinol + S-Adenosyl-L-methionine <=> Menaquinol + S-Adenosyl-L-homocysteine (R09736, EC 2.1.1.163). Catalysed by demethylmenaquinone methyltransferase / 2-methoxy-6-polyprenyl-1,4-benzoquinol methylase: ubiE.
* 2-Polyprenyl-6-methoxyphenol => 2-Methoxy-6-all-trans-polyprenyl-1,4-benzoquinol. 2-Polyprenyl-6-methoxyphenol + Oxygen <=> 2-Methoxy-6-all-trans-polyprenyl-1,4-benzoquinol + H2O (R12658, EC 1.14.13.-). Catalysed by 2-octaprenyl-6-methoxyphenol hydroxylase: P8S53_01800, P8S53_08690.
* Coproporphyrin III => Fe-coproporphyrin III. Fe-coproporphyrin III + 2 H+ <=> Coproporphyrin III + Fe2+ (R11329, EC 4.99.1.9). Catalysed by protoporphyrin/coproporphyrin ferrochelatase: hemH.
* 3-Hydroxy-L-kynurenine => 3-Hydroxyanthranilate. 3-Hydroxy-L-kynurenine + H2O <=> 3-Hydroxyanthranilate + L-Alanine (R02668, EC 3.7.1.3). Catalysed by kynureninase: kynU (P8S53_14475).
* GDP-mannose <=> GDP-L-galactose (R00889, EC 5.1.3.18). Catalysed by GDP-D-mannose 3', 5'-epimerase: P8S53_02785.
* Glycine => 5-Aminolevulinate. Succinyl-CoA + Glycine <=> 5-Aminolevulinate + CoA + CO2 (R00830, EC 2.3.1.37). Catalysed by 5-aminolevulinate synthase: hemA (P8S53_15345), hemA (P8S53_17055).
* Sirohydrochlorin => Siroheme. Siroheme + 2 H+ <=> Fe2+ + Sirohydrochlorin (R02864, EC 4.99.1.4). Catalysed by uroporphyrin-III C-methyltransferase / precorrin-2 dehydrogenase / sirohydrochlorin ferrochelatase: cysG.
* Thiamine => Thiamin diphosphate. ATP + Thiamine <=> AMP + Thiamin diphosphate (R00619, EC 2.7.6.2). Catalysed by thiamine pyrophosphokinase: P8S53_03255.
* 3-Aminopropanal => beta-Alanine. 3-Aminopropanal + NAD+ + H2O <=> beta-Alanine + NADH + H+ (R00904, EC 1.2.1.3). Catalysed by aldehyde dehydrogenase (NAD+): P8S53_03070, P8S53_14030, P8S53_19115.
* Chorismate => 4-Amino-4-deoxychorismate. Chorismate + L-Glutamine <=> 4-Amino-4-deoxychorismate + L-Glutamate (R01716, EC 2.6.1.85). Catalysed by para-aminobenzoate synthetase component I: P8S53_08675.
* 4-Amino-4-deoxychorismate => 4-Aminobenzoate. 4-Amino-4-deoxychorismate <=> 4-Aminobenzoate + Pyruvate (R05553, EC 4.1.3.38). Catalysed by 4-amino-4-deoxychorismate lyase: P8S53_08670.
* Heme => Heme O. Heme + H2O + trans,trans-Farnesyl diphosphate <=> Heme O + Diphosphate (R07411, EC 2.5.1.141). Catalysed by heme o synthase: cyoE (P8S53_01230).
* Heme O => Heme A. Heme O + H2O + 2 Acceptor <=> Heme A + 2 Reduced acceptor (R07412, EC 1.17.99.9). Catalysed by heme a synthase: P8S53_02090.
* GTP => 7,8-Dihydroneopterin 3'-triphosphate. GTP + H2O <=> 7,8-Dihydroneopterin 3'-triphosphate + Formate (R00424, EC 3.5.4.16). Catalysed by GTP cyclohydrolase IB: folE2 (P8S53_12065).
* 4-Methyl-5-(2-phosphooxyethyl)thiazole + 4-Amino-5-hydroxymethyl-2-methylpyrimidine diphosphate => Thiamin monophosphate. 4-Amino-5-hydroxymethyl-2-methylpyrimidine diphosphate + 4-Methyl-5-(2-phosphooxyethyl)thiazole <=> Diphosphate + Thiamin monophosphate (R03223, EC 2.5.1.3). Catalysed by thiamine-phosphate pyrophosphorylase: P8S53_02100, P8S53_04510.
* NAD+ => NADP+. ATP + NAD+ <=> ADP + NADP+ (R00104, EC 2.7.1.23). Catalysed by NAD+ kinase: P8S53_07825.
* Dihydrofolate <=> Folate. Dihydrofolate + NAD+ <=> Folate + NADH + H+ (R02235, EC 1.5.1.3). Catalysed by dihydrofolate reductase: P8S53_12975.
* Folate => Tetrahydrofolate. Tetrahydrofolate + 2 NAD+ <=> Folate + 2 NADH + 2 H+ (R00937, EC 1.5.1.3). Catalysed by dihydrofolate reductase: P8S53_12975.
* Tetrahydrofolate <=> THF-L-glutamate. ATP + Tetrahydrofolate + L-Glutamate <=> ADP + Orthophosphate + THF-L-glutamate (R00942, EC 6.3.2.17). Catalysed by dihydrofolate synthase / folylpolyglutamate synthase: P8S53_13105.
* Folate => Tetrahydrofolate. Tetrahydrofolate + 2 NADP+ <=> Folate + 2 NADPH + 2 H+ (R00940, EC 1.5.1.3). Catalysed by dihydrofolate reductase: P8S53_12975.
* Dihydrofolate <=> Folate. Dihydrofolate + NADP+ <=> Folate + NADPH + H+ (R02236, EC 1.5.1.3). Catalysed by dihydrofolate reductase: P8S53_12975.
* UDP-glucuronate <=> UDP-D-galacturonate (R01385, EC 5.1.3.6). Catalysed by UDP-glucuronate 4-epimerase: P8S53_05695.
* Thiamine => 5-(2-Hydroxyethyl)-4-methylthiazole + 4-Amino-5-hydroxymethyl-2-methylpyrimidine. Thiamine + H2O <=> 4-Amino-5-hydroxymethyl-2-methylpyrimidine + 5-(2-Hydroxyethyl)-4-methylthiazole + H+ (R02133, EC 3.5.99.2). Catalysed by thiaminase (transcriptional activator TenA): P8S53_04525.
* 4-Amino-5-hydroxymethyl-2-methylpyrimidine => 4-Amino-2-methyl-5-(phosphooxymethyl)pyrimidine. ATP + 4-Amino-5-hydroxymethyl-2-methylpyrimidine <=> ADP + 4-Amino-2-methyl-5-(phosphooxymethyl)pyrimidine (R03471, EC 2.7.1.49). Catalysed by hydroxymethylpyrimidine/phosphomethylpyrimidine kinase: thiD.
* Enzyme N6-(dihydrolipoyl)lysine <=> Enzyme N6-(lipoyl)lysine. Enzyme N6-(dihydrolipoyl)lysine + NAD+ <=> Enzyme N6-(lipoyl)lysine + NADH + H+ (R07618, EC 1.8.1.4). Catalysed by dihydrolipoyl dehydrogenase: lpdA (P8S53_07675), lpdA (P8S53_09095), lpdA (P8S53_18220).
* L-Methionine => S-Adenosyl-L-methionine. Orthophosphate + Diphosphate + S-Adenosyl-L-methionine <=> ATP + L-Methionine + H2O (R00177, EC 2.5.1.6). Catalysed by S-adenosylmethionine synthetase: metK (P8S53_15045), metK (P8S53_19735).
* Nicotinamide => Nicotinate. Nicotinamide + H2O <=> Nicotinate + Ammonia (R01268, EC 3.5.1.19). Catalysed by nicotinamidase/pyrazinamidase: pncA (P8S53_01610).
* Nicotinate => Nicotinate D-ribonucleotide. Nicotinate D-ribonucleotide + Diphosphate + ADP + Orthophosphate <=> Nicotinate + 5-Phospho-alpha-D-ribose 1-diphosphate + ATP + H2O + H+ (R01724, EC 6.3.4.21). Catalysed by nicotinate phosphoribosyltransferase: pncB (P8S53_01615).
* Cob(I)alamin => Cobamide coenzyme. ATP + Cob(I)alamin <=> Triphosphate + Cobamide coenzyme (R01492, EC 2.5.1.17). Catalysed by cob(I)alamin adenosyltransferase: P8S53_07320; cob(I)alamin adenosyltransferase: cobO.
* L-Cysteine => [Enzyme]-S-sulfanylcysteine. [Enzyme]-cysteine + L-Cysteine <=> [Enzyme]-S-sulfanylcysteine + L-Alanine (R07460, EC 2.8.1.7). Catalysed by cysteine desulfurase: P8S53_02200, P8S53_14285.
* Reduced FMN => Dimethylbenzimidazole. Reduced FMN + Oxygen <=> Dimethylbenzimidazole + D-Erythrose 4-phosphate + H2O (R09083, EC 1.13.11.79). Catalysed by 5,6-dimethylbenzimidazole synthase: bluB (P8S53_11855).
* 7,8-Dihydrobiopterin => Tetrahydrobiopterin. Tetrahydrobiopterin + NADP+ <=> 7,8-Dihydrobiopterin + NADPH + H+ (R11765, EC 1.5.1.3). Catalysed by dihydrofolate reductase: P8S53_12975.
* THF-polyglutamate <=> THF-polyglutamate. ATP + THF-polyglutamate(n) + L-Glutamate <=> ADP + Orthophosphate + THF-polyglutamate(n+1) (R04241, EC 6.3.2.17). Catalysed by dihydrofolate synthase / folylpolyglutamate synthase: P8S53_13105.

Other genes on the map
* P8S53_20700: SCP2 sterol-binding domain-containing protein [K24843]

Modules complete in this genome
* Adenine ribonucleotide biosynthesis, IMP => ADP,ATP (M00049)
* Pyrimidine ribonucleotide biosynthesis, UMP => UDP/UTP,CDP/CTP (M00052)
* C1-unit interconversion, prokaryotes (M00140)
* NAD biosynthesis, aspartate => quinolinate => NAD (M00115)
* Glutathione biosynthesis, glutamate => glutathione (M00118)
* Coenzyme A biosynthesis, pantothenate => CoA (M00120)
* Cobalamin biosynthesis, cobyrinate a,c-diamide => cobalamin (M00122)
* Lipoic acid biosynthesis, plants and bacteria, octanoyl-ACP => dihydrolipoyl-E2/H (M00881)
* Molybdenum cofactor biosynthesis, GTP => molybdenum cofactor (M00880)
* Cobalamin biosynthesis, aerobic, uroporphyrinogen III => precorrin 2 => cobyrinate a,c-diamide (M00925)
